# Cardiolipin Biosynthesis CL(14:0/14:0/16:1(9Z)/20:3(5Z,8Z,11Z)) (SMP0082711, PW083729)

Organism: Caenorhabditis elegans
Category: Metabolic

## Summary
Cardiolipin (CL) is an important component of the inner mitochondrial membrane where it constitutes about 20% of the total lipid composition. It is essential for the optimal function of numerous enzymes that are involved in mitochondrial energy metabolism (Wikipedia). Cardiolipin biosynthesis occurs mainly in the mitochondria, but there also exists an alternative synthesis route for CDP-diacylglycerol that takes place in the endoplasmic reticulum. This second route may supplement this pathway. All membrane-localized enzymes are coloured dark green in the image. First, dihydroxyacetone phosphate (or glycerone phosphate) from glycolysis is used by the cytosolic enzyme glycerol-3-phosphate dehydrogenase [NAD(+)] to synthesize sn-glycerol 3-phosphate. Second, the mitochondrial outer membrane enzyme glycerol-3-phosphate acyltransferase esterifies an acyl-group to the sn-1 position of sn-glycerol 3-phosphate to form 1-acyl-sn-glycerol 3-phosphate (lysophosphatidic acid or LPA). Third, the enzyme 1-acyl-sn-glycerol-3-phosphate acyltransferase converts LPA into phosphatidic acid (PA or 1,2-diacyl-sn-glycerol 3-phosphate) by esterifying an acyl-group to the sn-2 position of the glycerol backbone. PA is then transferred to the inner mitochondrial membrane to continue cardiolipin synthesis. Fourth, magnesium-dependent phosphatidate cytidylyltransferase catalyzes the conversion of PA into CDP-diacylglycerol. Fifth, CDP-diacylglycerol--glycerol-3-phosphate 3-phosphatidyltransferase synthesizes phosphatidylglycerophosphate (PGP). Sixth, phosphatidylglycerophosphatase and protein-tyrosine phosphatase dephosphorylates PGP to form phosphatidylglycerol (PG). Last, cardiolipin synthase catalyzes the synthesis of cardiolipin by transferring a phosphatidyl group from a second CDP-diacylglycerol to PG.

## Steps
1. NADH + Dihydroxyacetone phosphate + Hydrogen Ion => NAD + Glycerol 3-phosphate; catalyst: Glycerol-3-phosphate dehydrogenase [NAD(+)], cytoplasmic (gpdh-2)
2. Tetradecanoyl-CoA + Glycerol 3-phosphate => Coenzyme A + LPA(14:0/0:0); catalyst: Probable glycerol-3-phosphate acyltransferase, mitochondrial (acl-6)
3. LPA(14:0/0:0) + Tetradecanoyl-CoA => Coenzyme A + PA(14:0/14:0); catalyst: Putative 1-acyl-sn-glycerol-3-phosphate acyltransferase acl-1 (acl-1)
4. Transport: PA(14:0/14:0) [Mitochondrial Outer Membrane] => PA(14:0/14:0) [Mitochondrial Inner Membrane]
5. PA(14:0/14:0) + Cytidine triphosphate => CDP-DG(14:0/14:0) + Pyrophosphate; catalyst: Phosphatidate cytidylyltransferase (cdgs-1); EC 2.7.7.41
6. CDP-DG(14:0/14:0) + Glycerol 3-phosphate => Cytidine monophosphate + PGP(14:0/14:0); catalyst: CDP-diacylglycerol--glycerol-3-phosphate 3-phosphatidyltransferase (pgs-1); EC 2.7.8.5
7. Water + PGP(14:0/14:0) => PG(14:0/14:0) + Phosphate; catalyst: Uncharacterized protein (F13D11.3)
8. CDP-DG(16:1(9Z)/20:3(5Z,8Z,11Z)) + PG(14:0/14:0) => Cytidine monophosphate + CL(14:0/14:0/16:1(9Z)/20:3(5Z,8Z,11Z)); catalyst: Probable cardiolipin synthase (CMP-forming) (crls-1)

## Linked pathways
Glycolysis via Dihydroxyacetone phosphate

## Proteins
Probable glycerol-3-phosphate dehydrogenase 2 (gpdh-2, P34517); Probable cardiolipin synthase (CMP-forming) (crls-1, O01916); Uncharacterized protein (F13D11.3, Q19388); CDP-diacylglycerol--glycerol-3-phosphate 3-phosphatidyltransferase (pgs-1, Q9BL79); Phosphatidate cytidylyltransferase (cdgs-1, P53439); Putative 1-acyl-sn-glycerol-3-phosphate acyltransferase acl-1 (acl-1, Q93841); Probable glycerol-3-phosphate acyltransferase, mitochondrial (acl-6, Q22949)

## Metabolites
CDP-DG(14:0/14:0); CDP-DG(16:1(9Z)/20:3(5Z,8Z,11Z)); CL(14:0/14:0/16:1(9Z)/20:3(5Z,8Z,11Z)); Coenzyme A; Cytidine monophosphate; Cytidine triphosphate; Dihydroxyacetone phosphate; Glycerol 3-phosphate; Hydrogen Ion; LPA(14:0/0:0); NAD; NADH; PA(14:0/14:0); PG(14:0/14:0); PGP(14:0/14:0); Phosphate; Pyrophosphate; Tetradecanoyl-CoA; Water